One subsystem of SGB_021 (petemeng/metagenomics-best-practices), a genome-scale metabolic model of an organism or community that the file does not name: 38 reactions and 10 genes.

reaction | equation | compartment | EC | gene rule | PMID
2-phospho-D-glycerate hydro-lyase (phosphoenolpyruvate-forming) | 2-Phospho-D-glycerate <=> H2O + Phosphoenolpyruvate | cytosol | 4.2.1.11 | SGB_021__k141_34508_3 | -
ATP:pyruvate 2-O-phosphotransferase | H+ + ADP + Phosphoenolpyruvate => Pyruvate + ATP | cytosol | 2.7.1.40 | SGB_021__k141_25179_10 | -
GTP:pyruvate 2-O-phosphotransferase | H+ + Phosphoenolpyruvate + GDP => Pyruvate + GTP | cytosol | 2.7.1.40 | SGB_021__k141_25179_10 | -
CTP:pyruvate 2-O-phosphotransferase | H+ + Phosphoenolpyruvate + CDP => Pyruvate + CTP | cytosol | 2.7.1.40 | SGB_021__k141_25179_10 | -
CTP:D-fructose-6-phosphate 1-phosphotransferase | CTP + D-fructose-6-phosphate => H+ + CDP + D-fructose-1,6-bisphosphate | cytosol | 2.7.1.11 | - | -
D-fructose-1,6-bisphosphate D-glyceraldehyde-3-phosphate-lyase (glycerone-phosphate-forming) | D-fructose-1,6-bisphosphate <=> Glycerone-phosphate + Glyceraldehyde3-phosphate | cytosol | 4.1.2.13 | SGB_021__k141_11252_5 or SGB_021__k141_18488_11 | -
D-glyceraldehyde-3-phosphate aldose-ketose-isomerase | Glyceraldehyde3-phosphate <=> Glycerone-phosphate | cytosol | 5.3.1.1 | SGB_021__k141_26572_1 | -
Sedoheptulose 1,7-bisphosphate D-glyceraldehyde-3-phosphate-lyase | Sedoheptulose 1,7-bisphosphate <=> Glycerone-phosphate + D-Erythrose4-phosphate | cytosol | 4.1.2.13 | SGB_021__k141_11252_5 or SGB_021__k141_18488_11 | -
D-Fructose 1-phosphate D-glyceraldehyde-3-phosphate-lyase | D-fructose-1-phosphate <=> Glycerone-phosphate + D-Glyceraldehyde | cytosol | 4.1.2.13 | SGB_021__k141_11252_5 or SGB_021__k141_18488_11 | -
beta-D-fructose-1,6-bisphosphate D-glyceraldehyde-3-phosphate-lyase (glycerone-phosphate-forming) | 1,6-di-O-phosphonato-beta-D-fructofuranose <=> Glycerone-phosphate + Glyceraldehyde3-phosphate | cytosol | 4.1.2.13 | SGB_021__k141_11252_5 or SGB_021__k141_18488_11 | -
D-Glyceraldehyde-3-phosphate:NAD+ oxidoreductase(phosphorylating) | Phosphate + NAD + Glyceraldehyde3-phosphate <=> H+ + NADH + 1,3-Bisphospho-D-glycerate | cytosol | 1.2.1.12 | SGB_021__k141_33695_6 | -
ATP:3-phospho-D-glycerate 1-phosphotransferase | ATP + 3-Phosphoglycerate <=> ADP + 1,3-Bisphospho-D-glycerate | cytosol | 2.7.2.3 | SGB_021__k141_31727_28 | -
CTP:Sedoheptulose 7-phosphate 1-phosphotransferase | CTP + Sedoheptulose7-phosphate => H+ + CDP + Sedoheptulose 1,7-bisphosphate | cytosol | 2.7.1.11 | - | -
CTP:D-Tagatose 6-phosphate 1-phosphotransferase | CTP + D-Tagatose 6-phosphate => H+ + CDP + D-Tagatose 1,6-biphosphate | cytosol | 2.7.1.11 | - | -
CTP:D-fructose-6-phosphate 1-phosphotransferase | CTP + 6-O-phosphonato-beta-D-fructofuranose => H+ + CDP + 1,6-di-O-phosphonato-beta-D-fructofuranose | cytosol | 2.7.1.11 | - | -
UTP:pyruvate 2-O-phosphotransferase | H+ + UDP + Phosphoenolpyruvate => Pyruvate + UTP | cytosol | 2.7.1.40 | SGB_021__k141_25179_10 | -
UTP:D-fructose-6-phosphate 1-phosphotransferase | UTP + D-fructose-6-phosphate => H+ + UDP + D-fructose-1,6-bisphosphate | cytosol | 2.7.1.11 | - | -
UTP:Sedoheptulose 7-phosphate 1-phosphotransferase | UTP + Sedoheptulose7-phosphate => H+ + UDP + Sedoheptulose 1,7-bisphosphate | cytosol | 2.7.1.11 | - | -
UTP:D-Tagatose 6-phosphate 1-phosphotransferase | UTP + D-Tagatose 6-phosphate => H+ + UDP + D-Tagatose 1,6-biphosphate | cytosol | 2.7.1.11 | - | -
UTP:D-fructose-6-phosphate 1-phosphotransferase | UTP + 6-O-phosphonato-beta-D-fructofuranose => H+ + UDP + 1,6-di-O-phosphonato-beta-D-fructofuranose | cytosol | 2.7.1.11 | - | -
ITP:pyruvate 2-O-phosphotransferase | H+ + Phosphoenolpyruvate + IDP => Pyruvate + ITP | cytosol | 2.7.1.40 | SGB_021__k141_25179_10 | -
ITP:D-fructose-6-phosphate 1-phosphotransferase | ITP + D-fructose-6-phosphate => H+ + IDP + D-fructose-1,6-bisphosphate | cytosol | 2.7.1.11 | - | -
ITP:Sedoheptulose 7-phosphate 1-phosphotransferase | ITP + Sedoheptulose7-phosphate => H+ + IDP + Sedoheptulose 1,7-bisphosphate | cytosol | 2.7.1.11 | - | -
ITP:D-Tagatose 6-phosphate 1-phosphotransferase | ITP + D-Tagatose 6-phosphate => H+ + IDP + D-Tagatose 1,6-biphosphate | cytosol | 2.7.1.11 | - | -
ITP:D-fructose-6-phosphate 1-phosphotransferase | ITP + 6-O-phosphonato-beta-D-fructofuranose => H+ + IDP + 1,6-di-O-phosphonato-beta-D-fructofuranose | cytosol | 2.7.1.11 | - | -
dATP:pyruvate 2-O-phosphotransferase | H+ + Phosphoenolpyruvate + dADP => Pyruvate + dATP | cytosol | 2.7.1.40 | SGB_021__k141_25179_10 | -
dGTP:pyruvate 2-O-phosphotransferase | H+ + Phosphoenolpyruvate + dGDP => Pyruvate + dGTP | cytosol | 2.7.1.40 | SGB_021__k141_25179_10 | -
NTP:pyruvate O2-phosphotransferase | H+ + Phosphoenolpyruvate + NDP => Pyruvate + NTP | cytosol | 2.7.1.40 | SGB_021__k141_25179_10 | -
D-glucose-6-phosphate aldose-ketose-isomerase | D-glucose-6-phosphate <=> D-fructose-6-phosphate | cytosol | 5.3.1.9 | SGB_021__k141_41855_12 | -
ATP:D-fructose-6-phosphate 1-phosphotransferase | ATP + D-fructose-6-phosphate => H+ + ADP + D-fructose-1,6-bisphosphate | cytosol | 2.7.1.11 | - | -
beta-D-Glucose 6-phosphate ketol-isomerase | beta-D-Glucose 6-phosphate <=> D-fructose-6-phosphate | cytosol | 5.3.1.9 | SGB_021__k141_41855_12 | -
2-Phospho-D-glycerate 2,3-phosphomutase | 2-Phospho-D-glycerate <=> 3-Phosphoglycerate | cytosol | 5.4.2.12 | SGB_021__k141_27389_5 or SGB_021__k141_37908_4 | -
ATP:Sedoheptulose 7-phosphate 1-phosphotransferase | ATP + Sedoheptulose7-phosphate => H+ + ADP + Sedoheptulose 1,7-bisphosphate | cytosol | 2.7.1.11 | - | -
alpha-D-Glucose 6-phosphate ketol-isomerase | D-glucose-6-phosphate <=> beta-D-Glucose 6-phosphate | cytosol | 5.3.1.9 | SGB_021__k141_41855_12 | -
ATP:D-tagatose-6-phosphate 1-phosphotransferase | ATP + D-Tagatose 6-phosphate => H+ + ADP + D-Tagatose 1,6-biphosphate | cytosol | 2.7.1.11 | - | -
3-Phospho-D-erythronate hydro-lyase | 3-Phospho-D-erythronate <=> H2O + Phosphoenol-4-deoxy-3-tetrulosonate | cytosol | 4.2.1.11 | SGB_021__k141_34508_3 | -
alpha-D-Glucose 6-phosphate ketol-isomerase | 6-O-phosphonato-alpha-D-glucopyranose <=> 6-O-phosphonato-beta-D-fructofuranose | cytosol | 5.3.1.9 | SGB_021__k141_41855_12 | -
ATP:D-fructose-6-phosphate 1-phosphotransferase | ATP + 6-O-phosphonato-beta-D-fructofuranose => H+ + ADP + 1,6-di-O-phosphonato-beta-D-fructofuranose | cytosol | 2.7.1.11 | - | -

Genes: SGB_021__k141_25179_10, SGB_021__k141_34508_3, SGB_021__k141_41855_12, SGB_021__k141_26572_1, SGB_021__k141_33695_6, SGB_021__k141_11252_5, SGB_021__k141_18488_11, SGB_021__k141_31727_28, SGB_021__k141_27389_5, SGB_021__k141_37908_4

Subsystem: glycolysis I (from glucose 6-phosphate)